One subsystem of P_copri_DSM18205 (cumbof/muODE), a genome-scale metabolic model of an organism or community that the file does not name: 21 reactions and 8 genes.

reaction | equation | compartment | EC | gene rule | PMID
GTP 7,8-8,9-dihydrolase | H2O + GTP => 2 H+ + Formate + 7,8-Dihydroneopterin 3'-triphosphate | cytosol | 3.5.4.16 | NZ_GG662010_1_169 | -
formamidopyrimidine nucleoside triphosphate amidohydrolase | H2O + Formamidopyrimidine nucleoside triphosphate <=> H+ + Formate + 2,5-Diaminopyrimidine nucleoside triphosphate | cytosol | 3.5.4.16 | NZ_GG662010_1_169 | -
2,5-Diaminopyrimidine nucleoside triphosphate mutase | 2,5-Diaminopyrimidine nucleoside triphosphate <=> 2,5-Diamino-6-(5'-triphosphoryl-3',4'-trihydroxy-2'-oxopentyl)- amino-4-oxopyrimidine | cytosol | 3.5.4.16 | NZ_GG662010_1_169 | -
2-Amino-4-hydroxy-6-(erythro-1,2,3-trihydroxypropyl) dihydropteridine triphosphate hydrolase | 2,5-Diamino-6-(5'-triphosphoryl-3',4'-trihydroxy-2'-oxopentyl)- amino-4-oxopyrimidine => H2O + 7,8-Dihydroneopterin 3'-triphosphate | cytosol | 3.5.4.16 | NZ_GG662010_1_169 | -
2-Amino-4-hydroxy-6-(erythro-1,2,3-trihydroxypropyl) dihydropteridine triphosphate phosphohydrolase (alkaline optimum) | 3 H2O + 7,8-Dihydroneopterin 3'-triphosphate => 3 Phosphate + 2 H+ + Dihydroneopterin | cytosol | 3.1.3.1 | - | -
2-amino-4-hydroxy-6-(D-erythro-1,2,3-trihydroxypropyl)-7,8-dihydropteridine glycolaldehyde-lyase | Dihydroneopterin => Glycolaldehyde + 6-hydroxymethyl dihydropterin | cytosol | 4.1.2.25 | NZ_GG662010_1_166 | -
2-amino-4-hydroxy-6-hydroxymethyl-7,8-dihydropteridine:4-aminobenzoate 2-amino-4-hydroxydihydropteridine-6-methenyltransferase | ABEE + 6-hydroxymethyl dihydropterin => H2O + Dihydropteroate | cytosol | 2.5.1.15 | NZ_GG662010_1_167 | -
7,8-dihydropteroate:L-glutamate ligase (ADP-forming) | ATP + L-Glutamate + Dihydropteroate => Phosphate + H+ + ADP + Dihydrofolate | cytosol | 6.3.2.12 | NZ_GG662010_1_170 or NZ_GG662012_1_265 | -
5,6,7,8-Tetrahydrofolate:NAD+ oxidoreductase | NAD + Tetrahydrofolate <=> H+ + NADH + Dihydrofolate | cytosol | 1.5.1.3 | NZ_GG662006_1_10 or NZ_GG662007_1_297 | -
5,6,7,8-Tetrahydrofolate:NADP+ oxidoreductase | NADP + Tetrahydrofolate <=> H+ + NADPH + Dihydrofolate | cytosol | 1.5.1.3 | NZ_GG662006_1_10 or NZ_GG662007_1_297 | -
Dihydrofolate:NAD+ oxidoreductase | NAD + Dihydrofolate <=> H+ + NADH + Folate | cytosol | 1.5.1.3 | NZ_GG662006_1_10 or NZ_GG662007_1_297 | -
Dihydrofolate:NADP+ oxidoreductase | H+ + NADPH + Folate => NADP + Dihydrofolate | cytosol | 1.5.1.3 | NZ_GG662006_1_10 or NZ_GG662007_1_297 | -
5,6,7,8-tetrahydrofolate:NADP+ oxidoreductase | 2 H+ + 2 NADPH + Folate => 2 NADP + Tetrahydrofolate | cytosol | 1.5.1.3 | NZ_GG662006_1_10 or NZ_GG662007_1_297 | -
5,6,7,8-Tetrahydrofolate:NAD+ oxidoreductase | 2 H+ + 2 NADH + Folate => 2 NAD + Tetrahydrofolate | cytosol | 1.5.1.3 | NZ_GG662006_1_10 or NZ_GG662007_1_297 | -
GTP 8,9-hydrolase | H2O + GTP => H+ + Formamidopyrimidine nucleoside triphosphate | cytosol | 3.5.4.16 | NZ_GG662010_1_169 | -
Glycerone phosphate phosphohydrolase (alkaline optimum) | H2O + Glycerone-phosphate => Phosphate + Glycerone | cytosol | 3.1.3.1 | - | -
10-Formyltetrahydrofolate:L-glutamate ligase (ADP-forming) | ATP + L-Glutamate + 10-Formyltetrahydrofolate => Phosphate + H+ + ADP + 10-Formyl-THF-L-glutamate | cytosol | 6.3.2.12 | NZ_GG662010_1_170 or NZ_GG662012_1_265 | -
thiamin monophosphate phosphohydrolase | H2O + Thiamine phosphate => Phosphate + Thiamin | cytosol | 3.1.3.100 | NZ_GG662010_1_221 | -
4-Nitrophenyl phosphate phosphohydrolase | H2O + 4-Nitrophenyl phosphate => Phosphate + PNP | cytosol | 3.1.3.1 | - | -
2-amino-4-hydroxy-6-hydroxymethyl-7,8-dihydropteridine-diphosphate:4-aminobenzoate 2-amino-4-hydroxydihydropteridine-6-methenyltransferase | ABEE + 2-Amino-4-hydroxy-6-hydroxymethyl-7-8-dihydropteridinediphosphate => PPi + H+ + Dihydropteroate | cytosol | 2.5.1.15 | NZ_GG662010_1_167 | -
alkaline phosphatase | H2O + ethylphosphate => Phosphate + Ethanol | cytosol | 3.1.3.1 | - | -

Subsystem: FOLATE-SYN-GS1